Naphthalene degradation in Lacticaseibacillus rhamnosus
Subsystem of Lactobacillus rhamnosus DSM 14870 (Tjmoutinho/Lactobacillus), a genome-scale metabolic model of Lacticaseibacillus rhamnosus. It holds 7 reactions and 3 genes.
The model file names no subsystems; reactions are grouped by the subsystem or pathway that their identifiers have in BiGG, VMH, KEGG or MetaCyc, so a group may be only a fragment of its pathway.

reaction | equation | compartment | EC | gene rule | PMID
rxn04723_c: rxn04723 | H2O + NAD + 3-Methylsalicylaldehyde <-> NADH + 2 H+ + 3-Methylsalicylate | cytosol | 1.2.1.- | 1380361_._3_._peg_._1836 | -
rxn04736_c: (2-naphthyl)methanol:NAD+ oxidoreductase | NAD + (2-Naphthyl)methanol <-> NADH + H+ + 2-Naphthaldehyde | cytosol | 1.1.1.1 | 1380361_._3_._peg_._1462 or 1380361_._3_._peg_._2513 | -
rxn04737_c: rxn04737 | H2O + NAD + 2-Naphthaldehyde <-> NADH + 2 H+ + 2-Naphthoic acid | cytosol | 1.2.1.- | 1380361_._3_._peg_._1836 | -
rxn02107_c: salicylaldehyde:NAD+ oxidoreductase | H2O + NAD + Salicylaldehyde <-> NADH + 2 H+ + SALC | cytosol | 1.2.1.-, 1.2.1.65 | 1380361_._3_._peg_._1836 | -
rxn04726_c: 1-hydroxymethylnaphthalene:NAD+ oxidoreductase | NAD + 1-Naphthalenemethanol <-> NADH + H+ + 1-Naphthaldehyde | cytosol | 1.1.1.1 | 1380361_._3_._peg_._1462 or 1380361_._3_._peg_._2513 | -
rxn04727_c: rxn04727 | H2O + NAD + 1-Naphthaldehyde <-> NADH + 2 H+ + 1-Naphthoic acid | cytosol | 1.2.1.- | 1380361_._3_._peg_._1836 | -
rxn04744_c: rxn04744 | H2O + NAD + 4-Hydroxymethylsalicylaldehyde <-> NADH + 2 H+ + 4-Hydroxymethylsalicylate | cytosol | 1.2.1.- | 1380361_._3_._peg_._1836 | -